Pentose phosphate pathway in Idiomarina piscisalsi
Subsystem of KBase model GCF_002211765.1, a genome-scale metabolic model of Idiomarina piscisalsi. It holds 9 reactions and 7 genes.
The model file names no subsystems; reactions are grouped by the subsystem or pathway that their identifiers have in BiGG, VMH, KEGG or MetaCyc, so a group may be only a fragment of its pathway.

reaction | equation | compartment | EC | gene rule | PMID
ATP:D-ribose 5-phosphotransferase | ATP + D-Ribose <=> ADP + H+ + ribose-5-phosphate | cytosol | 2.7.1.15 | CEW91_RS10170 | -
D-ribose-5-phosphate aldose-ketose-isomerase | ribose-5-phosphate <=> D-Ribulose5-phosphate | cytosol | 5.3.1.6 | CEW91_RS02635 | -
D-Ribulose-5-phosphate 3-epimerase | D-Ribulose5-phosphate <=> D-Xylulose5-phosphate | cytosol | 5.1.3.1 | CEW91_RS01465 | -
Sedoheptulose-7-phosphate:D-glyceraldehyde-3-phosphate glycolaldehyde transferase | Glyceraldehyde3-phosphate + Sedoheptulose7-phosphate <=> ribose-5-phosphate + D-Xylulose5-phosphate | cytosol | 2.2.1.1 | CEW91_RS02145 | -
ATP:D-ribose-5-phosphate diphosphotransferase | ATP + ribose-5-phosphate <=> AMP + H+ + PRPP | cytosol | 2.7.6.1 | CEW91_RS07985 | -
D-Ribose 1,5-phosphomutase | Ribose 1-phosphate <=> ribose-5-phosphate | cytosol | 5.4.2.2, 5.4.2.7 | CEW91_RS03695 | -
2-Deoxy-D-ribose 1-phosphate 1,5-phosphomutase | deoxyribose-1-phosphate <=> deoxyribose-5-phosphate | cytosol | 5.4.2.7 | CEW91_RS03695 | -
2-deoxy-D-ribose-5-phosphate acetaldehyde-lyase (D-glyceraldehyde-3-phosphate-forming) | deoxyribose-5-phosphate <=> Acetaldehyde + Glyceraldehyde3-phosphate | cytosol | 4.1.2.4 | CEW91_RS03685 | -
Deoxyribokinase | ADP + H+ + deoxyribose-5-phosphate <=> ATP + Thyminose | cytosol | 2.7.1.15 | CEW91_RS10170 | -